SRR9219911.asm1 (Gibbons-Lab/2021_microbiome_course_data): Cell Envelope Biosynthesis
Organism: an organism or community that the file does not name
41 reactions and 30 genes.
The model file names no subsystems; reactions are grouped by the subsystem or pathway that their identifiers have in BiGG, VMH, KEGG or MetaCyc, so a group may be only a fragment of its pathway.

- (R)-3-Hydroxyoctanoyl-[acyl-carrier protein] => H2O + Trans-Oct-2-enoyl-[acyl-carrier protein] in the cytosol. 3-hydroxyacyl-[acyl-carrier-protein] dehydratase (n-C8:0) (EC 2.3.1.-, 2.3.1.85, 2.3.1.86, 4.2.1.58, 4.2.1.59, 4.2.1.61), encoded by k141_34_37.
- H+ + Nicotinamide adenine dinucleotide - reduced + Trans-Oct-2-enoyl-[acyl-carrier protein] => Nicotinamide adenine dinucleotide + Octanoyl-ACP (n-C8:0ACP) in the cytosol. Enoyl-[acyl-carrier-protein] reductase (NADH) (n-C8:0) (EC 2.3.1.-), encoded by k141_16_13 or k141_34_42.
- H2O + Octanoyl-ACP (n-C8:0ACP) => Acyl carrier protein + H+ + Octanoate (n-C8:0) in the cytosol. Fatty-acyl-ACP hydrolase (EC 3.1.2.21), no gene assigned.
- Acyl carrier protein + ATP + Tetradecenoate (n-C14:1) => AMP + Diphosphate + Cis-tetradec-7-enoyl-[acyl-carrier protein] (n-C14:1) in the cytosol. Acyl-[acyl-carrier-protein] synthetase  (n-C14:1) (EC 6.2.1.20), encoded by k141_15_116.
- Acyl carrier protein + ATP + Hexadecenoate (n-C16:1) => AMP + Cis-hexadec-9-enoyl-[acyl-carrier protein] (n-C16:1) + Diphosphate in the cytosol. Acyl-[acyl-carrier-protein] synthetase  (n-C16:1), encoded by k141_15_116.
- Acyl carrier protein + ATP + Dodecanoate (n-C12:0) => AMP + Dodecanoyl-ACP (n-C12:0ACP) + Diphosphate in the cytosol. Acyl-[acyl-carrier-protein] synthetase  (n-C12:0) (EC 6.2.1.), encoded by k141_15_116.
- Acyl carrier protein + ATP + Octanoate (n-C8:0) => AMP + Octanoyl-ACP (n-C8:0ACP) + Diphosphate in the cytosol. Acyl-[acyl-carrier-protein] synthetase  (n-C8:0) (EC 6.2.1.), encoded by k141_15_116.
- H+ + Nicotinamide adenine dinucleotide phosphate - reduced + Trans-Oct-2-enoyl-[acyl-carrier protein] => Nicotinamide adenine dinucleotide phosphate + Octanoyl-ACP (n-C8:0ACP) in the cytosol. Enoyl-[acyl-carrier-protein] reductase (NADPH) (n-C8:0) (EC 2.3.1.86), encoded by k141_16_13.
- 2 D-Alanine + ATP <=> ADP + D-Alanyl-D-alanine + H+ + Phosphate in the cytosol. D-alanine-D-alanine ligase (reversible) (EC 6.3.2.4), encoded by k141_28_5.
- D-Alanyl-D-alanine + ATP + UDP-N-acetylmuramoyl-L-alanyl-D-gamma-glutamyl-meso-2,6-diaminopimelate => ADP + H+ + Phosphate + UDP-N-acetylmuramoyl-L-alanyl-D-glutamyl-meso-2,6-diaminopimeloyl-D-alanyl-D-alanine in the cytosol. UDP-N-acetylmuramoyl-L-alanyl-D-glutamyl-meso-2,6-diaminopimeloyl-D-alanyl-D-alanine synthetase (EC 6.3.2.10), encoded by k141_28_6.
- Undecaprenyl phosphate + UDP-N-acetylmuramoyl-L-alanyl-D-glutamyl-meso-2,6-diaminopimeloyl-D-alanyl-D-alanine => Undecaprenyl-diphospho-N-acetylmuramoyl-L-alanyl-D-glutamyl-meso-2,6-diaminopimeloyl-D-alanyl-D-alanine + UMP in the cytosol. Phospho-N-acetylmuramoyl-pentapeptide-transferase (meso-2,6-diaminopimelate) (EC 2.7.8.13), encoded by k141_14_29.
- UDP-N-acetyl-D-glucosamine + Undecaprenyl-diphospho-N-acetylmuramoyl-L-alanyl-D-glutamyl-meso-2,6-diaminopimeloyl-D-alanyl-D-alanine => H+ + Undecaprenyl-diphospho-N-acetylmuramoyl-(N-acetylglucosamine)-L-ala-D-glu-meso-2,6-diaminopimeloyl-D-ala-D-ala + UDP in the cytosol. UDP-N-acetylglucosamine-N-acetylmuramyl-(pentapeptide)pyrophosphoryl-undecaprenol N-acetylglucosamine transferase (EC 2.4.1.227), encoded by k141_14_31.
- Ethanolamine => Acetaldehyde + Ammonium in the cytosol. Ethanolamine ammonia-lyase (EC 4.3.1.7), encoded by k141_17_271 or (k141_17_271 and k141_17_272).
- ATP [cytosol] + Coenzyme A [cytosol] + Dodecanoate (n-C12:0) [periplasm] + H+ [periplasm] => AMP [cytosol] + Dodecanoyl-CoA (n-C12:0CoA) [cytosol] + H+ [cytosol] + Diphosphate [cytosol]. Fatty-acid-CoA ligase (dodecanoate transport via vectoral Co-A coupling), encoded by k141_16_101 or k141_16_147 or k141_33_37.
- Dodecanoyl-CoA (n-C12:0CoA) + H2O => Coenzyme A + Dodecanoate (n-C12:0) + H+ in the cytosol. Fatty-acid-CoA thioesterase (dodecanoate) (EC 3.1.2.2), no gene assigned.
- ATP [cytosol] + Coenzyme A [cytosol] + H+ [periplasm] + Tetradecanoate (n-C14:0) [periplasm] => AMP [cytosol] + H+ [cytosol] + Diphosphate [cytosol] + Tetradecanoyl-CoA (n-C14:0CoA) [cytosol]. Fatty-acid-CoA ligase (tetradecanoate transport via vectoral Co-A coupling), encoded by k141_16_101 or k141_16_147 or k141_33_37.
- H2O + Tetradecanoyl-CoA (n-C14:0CoA) => Coenzyme A + H+ + Tetradecanoate (n-C14:0) in the cytosol. Fatty-acid-CoA thioesterase (tetradecanoate) (EC 3.1.2.2), no gene assigned.
- ATP [cytosol] + Coenzyme A [cytosol] + H+ [periplasm] + Tetradecenoate (n-C14:1) [periplasm] => AMP [cytosol] + H+ [cytosol] + Diphosphate [cytosol] + Tetradecenoyl-CoA (n-C14:1CoA) [cytosol]. Fatty-acid-CoA ligase (tetradecenoate transport via vectoral Co-A coupling), encoded by k141_16_101 or k141_16_147 or k141_33_37.
- H2O + Tetradecenoyl-CoA (n-C14:1CoA) => Coenzyme A + H+ + Tetradecenoate (n-C14:1) in the cytosol. Fatty-acid-CoA thioesterase (tetradecenoate), no gene assigned.
- ATP [cytosol] + Coenzyme A [cytosol] + H+ [periplasm] + Hexadecanoate (n-C16:0) [periplasm] => AMP [cytosol] + H+ [cytosol] + Palmitoyl-CoA (n-C16:0CoA) [cytosol] + Diphosphate [cytosol]. Fatty-acid-CoA ligase (hexadecanoate transport via vectoral Co-A coupling), encoded by k141_16_101 or k141_16_147 or k141_33_37.
- H2O + Palmitoyl-CoA (n-C16:0CoA) => Coenzyme A + H+ + Hexadecanoate (n-C16:0) in the cytosol. Fatty-acid-CoA thioesterase (hexadecanoate) (EC 3.1.2.2, 3.1.2.22), no gene assigned.
- ATP [cytosol] + Coenzyme A [cytosol] + H+ [periplasm] + Hexadecenoate (n-C16:1) [periplasm] => AMP [cytosol] + H+ [cytosol] + Hexadecenoyl-CoA (n-C16:1CoA) [cytosol] + Diphosphate [cytosol]. Fatty-acid-CoA ligase (hexadecenoate transport via vectoral Co-A coupling), encoded by k141_16_101 or k141_16_147 or k141_33_37.
- H2O + Hexadecenoyl-CoA (n-C16:1CoA) => Coenzyme A + H+ + Hexadecenoate (n-C16:1) in the cytosol. Fatty-acid-CoA thioesterase (hexadecenoate), no gene assigned.
- ATP [cytosol] + Coenzyme A [cytosol] + H+ [periplasm] + Octadecanoate (n-C18:0) [periplasm] => AMP [cytosol] + H+ [cytosol] + Diphosphate [cytosol] + Stearoyl-CoA (n-C18:0CoA) [cytosol]. Fatty-acid-CoA ligase (octadecanoate transport via vectoral Co-A coupling), encoded by k141_16_101 or k141_16_147 or k141_33_37.
- H2O + Stearoyl-CoA (n-C18:0CoA) => Coenzyme A + H+ + Octadecanoate (n-C18:0) in the cytosol. Fatty-acid-CoA thioesterase (octadecanoate) (EC 3.1.2.2), no gene assigned.
- ATP [cytosol] + Coenzyme A [cytosol] + H+ [periplasm] + Octadecenoate (n-C18:1) [periplasm] => AMP [cytosol] + H+ [cytosol] + Octadecenoyl-CoA (n-C18:1CoA) [cytosol] + Diphosphate [cytosol]. Fatty-acid-CoA ligase (octadecenoate transport via vectoral Co-A coupling), encoded by k141_16_101 or k141_16_147 or k141_33_37.
- H2O + Octadecenoyl-CoA (n-C18:1CoA) => Coenzyme A + H+ + Octadecenoate (n-C18:1) in the cytosol. Fatty-acid-CoA thioesterase (octadecenoate), no gene assigned.
- Acetyl-CoA + D-Glucosamine 1-phosphate => N-Acetyl-D-glucosamine 1-phosphate + Coenzyme A + H+ in the cytosol. Glucosamine-1-phosphate N-acetyltransferase (EC 2.3.1.157, 2.3.1.4), encoded by k141_24_152.
- N-Acetyl-D-glucosamine 1-phosphate + H+ + UTP => Diphosphate + UDP-N-acetyl-D-glucosamine in the cytosol. UDP-N-acetylglucosamine diphosphorylase (EC 2.7.7.23), encoded by k141_24_152.
- Phosphoenolpyruvate + UDP-N-acetyl-D-glucosamine => Phosphate + UDP-N-acetyl-3-O-(1-carboxyvinyl)-D-glucosamine in the cytosol. UDP-N-acetylglucosamine 1-carboxyvinyltransferase (EC 2.5.1.7), encoded by k141_21_95 or k141_35_324.
- H+ + Nicotinamide adenine dinucleotide phosphate - reduced + UDP-N-acetyl-3-O-(1-carboxyvinyl)-D-glucosamine => Nicotinamide adenine dinucleotide phosphate + UDP-N-acetylmuramate in the cytosol. UDP-N-acetylenolpyruvoylglucosamine reductase (EC 1.3.1.98), encoded by k141_33_22 or k141_35_252.
- L-Alanine + ATP + UDP-N-acetylmuramate => ADP + H+ + Phosphate + UDP-N-acetylmuramoyl-L-alanine in the cytosol. UDP-N-acetylmuramoyl-L-alanine synthetase (EC 6.3.2.8), encoded by k141_17_31 or k141_35_306.
- ATP + D-Glutamate + UDP-N-acetylmuramoyl-L-alanine => ADP + H+ + Phosphate + UDP-N-acetylmuramoyl-L-alanyl-D-glutamate in the cytosol. UDP-N-acetylmuramoyl-L-alanyl-D-glutamate synthetase (EC 6.3.2.9), encoded by k141_14_30.
- Meso-2,6-Diaminoheptanedioate + ATP + UDP-N-acetylmuramoyl-L-alanyl-D-glutamate => ADP + H+ + Phosphate + UDP-N-acetylmuramoyl-L-alanyl-D-gamma-glutamyl-meso-2,6-diaminopimelate in the cytosol. UDP-N-acetylmuramoyl-L-alanyl-D-glutamyl-meso-2,6-diaminopimelate synthetase (EC 6.3.2.13), encoded by k141_16_189.
- D-Glucose 1-phosphate + H+ + UTP => Diphosphate + UDPglucose in the cytosol. UTP-glucose-1-phosphate uridylyltransferase (irreversible) (EC 2.7.7.64, 2.7.7.9), encoded by k141_17_162 or k141_24_151 or k141_35_71.
- D-Fructose 6-phosphate + L-Glutamine => D-Glucosamine 6-phosphate + L-Glutamate in the cytosol. Glutamine-fructose-6-phosphate transaminase (EC 2.6.1.16), encoded by k141_35_32.
- D-Glucosamine 1-phosphate <=> D-Glucosamine 6-phosphate in the cytosol. Phosphoglucosamine mutase (EC 5.4.2.10), encoded by k141_35_36.
- D-Glutamate <=> L-Glutamate in the cytosol. Glutamate racemase (EC 5.1.1.3), encoded by k141_21_49.
- H2O + 1D-myo-Inositol 1-phosphate => Myo-Inositol + Phosphate in the cytosol. Myo-inositol 1-phosphatase (EC 3.1.3.25), encoded by k141_35_226.
- H2O + Undecaprenyl diphosphate => H+ + Phosphate + Undecaprenyl phosphate in the cytosol. Undecaprenyl-diphosphatase, encoded by k141_35_204.
- H2O + Undecaprenyl diphosphate => H+ + Phosphate + Undecaprenyl phosphate in the extracellular space. Undecaprenyl-diphosphatase (periplasm), encoded by k141_35_204.